One subsystem of Agrobacterium tumefaciens str. C58 (ModelSEED/ProjectNotebooks), a genome-scale metabolic model of Agrobacterium fabrum str. C58: 9 reactions and 16 genes.
The model file names no subsystems; reactions are grouped by the subsystem or pathway that their identifiers have in BiGG, VMH, KEGG or MetaCyc, so a group may be only a fragment of its pathway.

reaction | equation | compartment | EC | gene rule | PMID
rxn03838 | H2O + Manninotriose <-> Galactose + Melibiose | cytosol | 3.2.1.22 | peg_4423 or peg_4428 | -
a-galactosidase (stachyose) | H2O + Stachyose <-> Galactose + Melitose | cytosol | 3.2.1.22 | peg_4423 or peg_4428 | -
Raffinose galactohydrolase | H2O + Melitose <-> Galactose + Sucrose | cytosol | 3.2.1.22 | peg_4423 or peg_4428 | -
alpha-D-Glucoside glucohydrolase | H2O + Melibiose <-> Galactose + D-Glucose | cytosol | 3.2.1.22 | peg_4423 or peg_4428 | -
Raffinose fructohydrolase | H2O + Melitose <-> Melibiose + D-Fructose | cytosol | 3.2.1.26 | peg_1397 | -
UDPglucose 4-epimerase | UDP-glucose <-> UDP-galactose | cytosol | 5.1.3.2 | peg_3477 or peg_3664 or peg_2675 or peg_5089 or peg_4564 or peg_1446 or peg_3053 or peg_323 or peg_3326 | -
UDP-D-galactopyranose furanomutase | UDP-galactose <-> UDP-D-galacto-1,4-furanose | cytosol | 5.4.99.9 | peg_3329 | -
ATP:2-dehydro-3-deoxy-galactonokinase | 2-Dehydro-3-deoxy-D-galactonate + ATP <-> ADP + 2-Dehydro-3-deoxy-D-galactonate 6-phosphate | cytosol | 2.7.1.178, 2.7.1.58 | peg_1068 or peg_5061 | -
2-Dehydro-3-deoxy-D-galactonate-6-phosphate | 2-Dehydro-3-deoxy-D-galactonate 6-phosphate <-> Glyceraldehyde3-phosphate + Pyruvate | cytosol | 4.1.2.21, 4.1.2.55 | peg_1067 | -

Genes: peg_1067, peg_4423, peg_4428, peg_3329, peg_3477, peg_3664, peg_2675, peg_5089, peg_4564, peg_1446, peg_3053, peg_323, peg_3326, peg_1397, peg_1068, peg_5061

Subsystem: Galactose metabolism